2-Oxocarboxylic acid metabolism - Geobacillus thermodenitrificans
KEGG pathway gtn01210
Organism: Geobacillus thermodenitrificans (Prokaryotes > Bacteria > Bacilli > Geobacillus)
Projected from a reference pathway through KEGG orthologs, so not all of it need apply to this organism.
Class: Pathway map

## Valine/isoleucine biosynthesis, pyruvate => valine / 2-oxobutanoate => isoleucine (module M00019, complete in this genome)
1) Pyruvate => (S)-2-Acetolactate. (S)-2-Acetolactate + CO2 <=> 2 Pyruvate (R00226, EC 2.2.1.6). Catalysed by acetolactate synthase I/II/III large subunit: GTNG_0348, GTNG_0651, GTNG_1949, GTNG_2590; acetolactate synthase I/III small subunit: GTNG_2589.
2) (S)-2-Acetolactate <=> 3-Hydroxy-3-methyl-2-oxobutanoic acid (R05071, EC 1.1.1.86). Catalysed by ketol-acid reductoisomerase: GTNG_2588.
3) 3-Hydroxy-3-methyl-2-oxobutanoic acid => (R)-2,3-Dihydroxy-3-methylbutanoate. (R)-2,3-Dihydroxy-3-methylbutanoate + NADP+ <=> 3-Hydroxy-3-methyl-2-oxobutanoic acid + NADPH + H+ (R04440, EC 1.1.1.86). Catalysed by ketol-acid reductoisomerase: GTNG_2588.
* Alternative to steps 2-3: (S)-2-Acetolactate => (R)-2,3-Dihydroxy-3-methylbutanoate. (R)-2,3-Dihydroxy-3-methylbutanoate + NADP+ <=> (S)-2-Acetolactate + NADPH + H+ (R04439, EC 1.1.1.86). Catalysed by ketol-acid reductoisomerase: GTNG_2588.
4) (R)-2,3-Dihydroxy-3-methylbutanoate => 3-Methyl-2-oxobutanoic acid. (R)-2,3-Dihydroxy-3-methylbutanoate <=> 3-Methyl-2-oxobutanoic acid + H2O (R04441, EC 4.2.1.9). Catalysed by dihydroxy-acid dehydratase: ilvD (GTNG_1868), GTNG_1931.
5) 3-Methyl-2-oxobutanoic acid <=> L-Valine. L-Valine + 2-Oxoglutarate <=> 3-Methyl-2-oxobutanoic acid + L-Glutamate (R01214, EC 2.6.1.42). Catalysed by branched-chain amino acid aminotransferase: GTNG_2591.
6) New starting compound: 2-Oxobutanoate => (S)-2-Aceto-2-hydroxybutanoate. Pyruvate + 2-Oxobutanoate <=> (S)-2-Aceto-2-hydroxybutanoate + CO2 (R08648, EC 2.2.1.6). Catalysed by acetolactate synthase I/II/III large subunit: GTNG_0348, GTNG_0651, GTNG_1949, GTNG_2590; acetolactate synthase I/III small subunit: GTNG_2589.
7) (S)-2-Aceto-2-hydroxybutanoate <=> (R)-3-Hydroxy-3-methyl-2-oxopentanoate (R05069, EC 1.1.1.86). Catalysed by ketol-acid reductoisomerase: GTNG_2588.
8) (R)-3-Hydroxy-3-methyl-2-oxopentanoate => (R)-2,3-Dihydroxy-3-methylpentanoate. (R)-2,3-Dihydroxy-3-methylpentanoate + NADP+ <=> (R)-3-Hydroxy-3-methyl-2-oxopentanoate + NADPH + H+ (R05068, EC 1.1.1.86). Catalysed by ketol-acid reductoisomerase: GTNG_2588.
9) (R)-2,3-Dihydroxy-3-methylpentanoate => (S)-3-Methyl-2-oxopentanoic acid. (R)-2,3-Dihydroxy-3-methylpentanoate <=> (S)-3-Methyl-2-oxopentanoic acid + H2O (R05070, EC 4.2.1.9). Catalysed by dihydroxy-acid dehydratase: ilvD, GTNG_1931.
10) (S)-3-Methyl-2-oxopentanoic acid <=> L-Isoleucine. L-Isoleucine + 2-Oxoglutarate <=> (S)-3-Methyl-2-oxopentanoic acid + L-Glutamate (R02199, EC 2.6.1.42). Catalysed by branched-chain amino acid aminotransferase: GTNG_2591.

## Citrate cycle, first carbon oxidation, oxaloacetate => 2-oxoglutarate (module M00010, complete in this genome)
1) Oxaloacetate + Acetyl-CoA => Citrate. Citrate + CoA <=> Acetyl-CoA + H2O + Oxaloacetate (R00351, EC 2.3.3.1, 2.3.3.5). Catalysed by citrate synthase: GTNG_2660.
2) Citrate => Isocitrate. Citrate <=> cis-Aconitate + H2O (R01325, EC 4.2.1.3). Catalysed by aconitate hydratase: GTNG_1206. Then: Isocitrate <=> cis-Aconitate + H2O (R01900, EC 4.2.1.3). Catalysed by aconitate hydratase: GTNG_1206. Alternatively: Citrate <=> Isocitrate (R01324, EC 4.2.1.3). Catalysed by aconitate hydratase: GTNG_1206.
3) Isocitrate => 2-Oxoglutarate. Isocitrate + NADP+ <=> Oxalosuccinate + NADPH + H+ (R01899, EC 1.1.1.42). Catalysed by isocitrate dehydrogenase: GTNG_2659. Then: Oxalosuccinate <=> 2-Oxoglutarate + CO2 (R00268, EC 1.1.1.42). Catalysed by isocitrate dehydrogenase: GTNG_2659. Alternatively: Isocitrate + NADP+ <=> 2-Oxoglutarate + CO2 + NADPH + H+ (R00267, EC 1.1.1.42). Catalysed by isocitrate dehydrogenase: GTNG_2659.

## Ornithine biosynthesis, glutamate => ornithine (module M00028, complete in this genome)
1) L-Glutamate => N-Acetyl-L-glutamate. Acetyl-CoA + L-Glutamate <=> CoA + N-Acetyl-L-glutamate (R00259, EC 2.3.1.1). Catalysed by amino-acid N-acetyltransferase: GTNG_3245; glutamate N-acetyltransferase / amino-acid N-acetyltransferase: GTNG_0671.
2) N-Acetyl-L-glutamate => N-Acetyl-L-glutamate 5-phosphate. ATP + N-Acetyl-L-glutamate <=> ADP + N-Acetyl-L-glutamate 5-phosphate (R02649, EC 2.7.2.8). Catalysed by acetylglutamate kinase: GTNG_0672.
3) N-Acetyl-L-glutamate 5-phosphate => N-Acetyl-L-glutamate 5-semialdehyde. N-Acetyl-L-glutamate 5-semialdehyde + Orthophosphate + NADP+ <=> N-Acetyl-L-glutamate 5-phosphate + NADPH + H+ (R03443, EC 1.2.1.38). Catalysed by N-acetyl-gamma-glutamyl-phosphate reductase: GTNG_0670.
4) N-Acetyl-L-glutamate 5-semialdehyde => N-Acetylornithine. N-Acetylornithine + 2-Oxoglutarate <=> N-Acetyl-L-glutamate 5-semialdehyde + L-Glutamate (R02283, EC 2.6.1.11). Catalysed by acetylornithine/N-succinyldiaminopimelate aminotransferase: GTNG_0673.
5) N-Acetylornithine => L-Ornithine. N-Acetylornithine + L-Glutamate <=> L-Ornithine + N-Acetyl-L-glutamate (R02282, EC 2.3.1.35). Catalysed by glutamate N-acetyltransferase / amino-acid N-acetyltransferase: GTNG_0671.

## Leucine biosynthesis, 2-oxoisovalerate => 2-oxoisocaproate (module M00432, complete in this genome)
1) 3-Methyl-2-oxobutanoic acid + Acetyl-CoA => alpha-Isopropylmalate. alpha-Isopropylmalate + CoA <=> Acetyl-CoA + 3-Methyl-2-oxobutanoic acid + H2O (R01213, EC 2.3.3.13). Catalysed by 2-isopropylmalate synthase: GTNG_2587.
2) alpha-Isopropylmalate => (2R,3S)-3-Isopropylmalate. alpha-Isopropylmalate <=> 2-Isopropylmaleate + H2O (R03968, EC 4.2.1.33). Catalysed by 3-isopropylmalate/(R)-2-methylmalate dehydratase large subunit: GTNG_2585; 3-isopropylmalate/(R)-2-methylmalate dehydratase small subunit: GTNG_2584. Then: (2R,3S)-3-Isopropylmalate <=> 2-Isopropylmaleate + H2O (R04001, EC 4.2.1.33). Catalysed by 3-isopropylmalate/(R)-2-methylmalate dehydratase large subunit: GTNG_2585; 3-isopropylmalate/(R)-2-methylmalate dehydratase small subunit: GTNG_2584.
3) (2R,3S)-3-Isopropylmalate => 4-Methyl-2-oxopentanoate. (2R,3S)-3-Isopropylmalate + NAD+ <=> (2S)-2-Isopropyl-3-oxosuccinate + NADH + H+ (R04426, EC 1.1.1.85). Catalysed by 3-isopropylmalate dehydrogenase: GTNG_2586. Then: 4-Methyl-2-oxopentanoate + CO2 <=> (2S)-2-Isopropyl-3-oxosuccinate (R01652). Non-enzymatic.

## Isoleucine biosynthesis, pyruvate => 2-oxobutanoate (module M00535, partly present)
1) Pyruvate => (R)-2-Methylmalate. Reaction R07399. No gene is listed for this step.
2) (R)-2-Methylmalate => 2-Methylmaleate. (R)-2-Methylmalate <=> 2-Methylmaleate + H2O (R03896, EC 4.2.1.35). Catalysed by 3-isopropylmalate/(R)-2-methylmalate dehydratase large subunit: GTNG_2585; 3-isopropylmalate/(R)-2-methylmalate dehydratase small subunit: GTNG_2584.
3) 2-Methylmaleate => D-erythro-3-Methylmalate. 2-Methylmaleate + H2O <=> D-erythro-3-Methylmalate (R03898, EC 4.2.1.35). Catalysed by 3-isopropylmalate/(R)-2-methylmalate dehydratase large subunit: GTNG_2585; 3-isopropylmalate/(R)-2-methylmalate dehydratase small subunit: GTNG_2584.
4) D-erythro-3-Methylmalate => 2-Oxobutanoate. 2-Oxobutanoate + CO2 + NADH + H+ <=> D-erythro-3-Methylmalate + NAD+ (R00994, EC 1.1.1.85). Catalysed by 3-isopropylmalate dehydrogenase: GTNG_2586.

## Further reactions
* L-Aspartate => 4-Phospho-L-aspartate. ATP + L-Aspartate <=> ADP + 4-Phospho-L-aspartate (R00480, EC 2.7.2.4). Catalysed by aspartate kinase: GTNG_1130, GTNG_3114.
* 4-Phospho-L-aspartate => L-Aspartate 4-semialdehyde. L-Aspartate 4-semialdehyde + Orthophosphate + NADP+ <=> 4-Phospho-L-aspartate + NADPH + H+ (R02291, EC 1.2.1.11). Catalysed by aspartate-semialdehyde dehydrogenase: GTNG_1129.
* Links 2-Oxoglutarate + L-Phenylalanine and L-Glutamate + Phenylpyruvate. L-Phenylalanine + 2-Oxoglutarate <=> Phenylpyruvate + L-Glutamate (R00694, EC 2.6.1.1). Catalysed by aspartate aminotransferase: GTNG_2107.
* Links 2-Oxoglutarate + L-Tyrosine and L-Glutamate + 3-(4-Hydroxyphenyl)pyruvate. L-Tyrosine + 2-Oxoglutarate <=> 3-(4-Hydroxyphenyl)pyruvate + L-Glutamate (R00734, EC 2.6.1.1). Catalysed by aspartate aminotransferase: GTNG_2107.
* 2-Oxoglutarate => Succinyl-CoA. 2 Reduced ferredoxin + Succinyl-CoA + CO2 + 2 H+ <=> 2 Oxidized ferredoxin + 2-Oxoglutarate + CoA (R01197, EC 1.2.7.11, 1.2.7.3). Catalysed by 2-oxoglutarate/2-oxoacid ferredoxin oxidoreductase subunit alpha: GTNG_1155; 2-oxoglutarate/2-oxoacid ferredoxin oxidoreductase subunit beta: GTNG_1156.
* 2-Oxoglutarate => Succinyl-CoA. 2-Oxoglutarate + CoA + NAD+ <=> Succinyl-CoA + CO2 + NADH + H+ (R08549, EC 1.2.1.105). Catalysed by 2-oxoglutarate dehydrogenase E1 component: GTNG_0885; dihydrolipoyl dehydrogenase: GTNG_0925, GTNG_2308; 2-oxoglutarate dehydrogenase E2 component (dihydrolipoamide succinyltransferase): GTNG_0886.
* 2-Oxoadipate => Glutaryl-CoA. 2-Oxoadipate + CoA + NAD+ <=> Glutaryl-CoA + CO2 + NADH + H+ (R01933, EC 1.2.1.-). Catalysed by dihydrolipoyl dehydrogenase: GTNG_0925, GTNG_2308; 2-oxoglutarate dehydrogenase E2 component (dihydrolipoamide succinyltransferase): GTNG_0886.
* Pyruvate => Acetyl-CoA. Pyruvate + CoA + NAD+ <=> Acetyl-CoA + CO2 + NADH + H+ (R00209, EC 1.2.1.104). Catalysed by pyruvate dehydrogenase E1 component subunit alpha: GTNG_0922, GTNG_3138; pyruvate dehydrogenase E1 component subunit beta: GTNG_0923, GTNG_3137; dihydrolipoyl dehydrogenase: GTNG_0925, GTNG_2308; pyruvate dehydrogenase E2 component (dihydrolipoyllysine-residue acetyltransferase): GTNG_0619, GTNG_0924, GTNG_3139.
* Pyruvate => Acetyl-CoA. 2 Reduced ferredoxin + Acetyl-CoA + CO2 + 2 H+ <=> 2 Oxidized ferredoxin + Pyruvate + CoA (R01196, EC 1.2.7.1, 1.2.7.11). Catalysed by pyruvate ferredoxin oxidoreductase alpha subunit: porA (GTNG_1717); pyruvate ferredoxin oxidoreductase gamma subunit: porG (GTNG_1718); 2-oxoglutarate/2-oxoacid ferredoxin oxidoreductase subunit alpha: GTNG_1155; 2-oxoglutarate/2-oxoacid ferredoxin oxidoreductase subunit beta: GTNG_1156.
* 3-Methyl-2-oxobutanoic acid => 2-Methylpropanoyl-CoA. 3-Methyl-2-oxobutanoic acid + CoA + NAD+ <=> 2-Methylpropanoyl-CoA + CO2 + NADH + H+ (R01210, EC 1.2.1.25). Catalysed by 2-oxoisovalerate dehydrogenase E1 component subunit alpha: GTNG_1912, GTNG_2307; 2-oxoisovalerate dehydrogenase E1 component subunit beta: GTNG_1911, GTNG_2306; dihydrolipoyl dehydrogenase: GTNG_0925, GTNG_2308; 2-oxoisovalerate dehydrogenase E2 component (dihydrolipoyl transacylase): GTNG_2305.
* 2-Oxobutanoate => Propanoyl-CoA. 2 Oxidized ferredoxin + 2-Oxobutanoate + CoA <=> 2 Reduced ferredoxin + Propanoyl-CoA + CO2 + 2 H+ (R01199, EC 1.2.7.1). Catalysed by pyruvate ferredoxin oxidoreductase alpha subunit: porA; pyruvate ferredoxin oxidoreductase gamma subunit: porG.
* 2-Oxobutanoate <=> (S)-2-Aminobutanoate. (S)-2-Aminobutanoate + 2-Oxoglutarate <=> 2-Oxobutanoate + L-Glutamate (R10991, EC 2.6.1.42). Catalysed by branched-chain amino acid aminotransferase: GTNG_2591.
* (S)-3-Methyl-2-oxopentanoic acid => (S)-2-Methylbutanoyl-CoA. (S)-3-Methyl-2-oxopentanoic acid + CoA + NAD+ <=> (S)-2-Methylbutanoyl-CoA + CO2 + NADH + H+ (R03171, EC 1.2.1.25). Catalysed by 2-oxoisovalerate dehydrogenase E1 component subunit alpha: GTNG_1912, GTNG_2307; 2-oxoisovalerate dehydrogenase E1 component subunit beta: GTNG_1911, GTNG_2306; dihydrolipoyl dehydrogenase: GTNG_0925, GTNG_2308; 2-oxoisovalerate dehydrogenase E2 component (dihydrolipoyl transacylase): GTNG_2305.
* Oxaloacetate <=> L-Aspartate. L-Aspartate + 2-Oxoglutarate <=> Oxaloacetate + L-Glutamate (R00355, EC 2.6.1.1). Catalysed by aspartate aminotransferase: GTNG_2107.
* alpha-Isopropylmalate => (2R,3S)-3-Isopropylmalate. (2R,3S)-3-Isopropylmalate <=> alpha-Isopropylmalate (R10170, EC 4.2.1.33). Catalysed by 3-isopropylmalate/(R)-2-methylmalate dehydratase large subunit: GTNG_2585; 3-isopropylmalate/(R)-2-methylmalate dehydratase small subunit: GTNG_2584.
* (2R,3S)-3-Isopropylmalate => 4-Methyl-2-oxopentanoate. (2R,3S)-3-Isopropylmalate + NAD+ <=> 4-Methyl-2-oxopentanoate + CO2 + NADH + H+ (R10052, EC 1.1.1.85). Catalysed by 3-isopropylmalate dehydrogenase: GTNG_2586.
* 4-Methyl-2-oxopentanoate <=> L-Leucine. L-Leucine + 2-Oxoglutarate <=> 4-Methyl-2-oxopentanoate + L-Glutamate (R01090, EC 2.6.1.42). Catalysed by branched-chain amino acid aminotransferase: GTNG_2591.
* 4-Methyl-2-oxopentanoate => 3-Methylbutanoyl-CoA. 4-Methyl-2-oxopentanoate + CoA + NAD+ <=> 3-Methylbutanoyl-CoA + CO2 + NADH + H+ (R01651, EC 1.2.1.25). Catalysed by 2-oxoisovalerate dehydrogenase E1 component subunit alpha: GTNG_1912, GTNG_2307; 2-oxoisovalerate dehydrogenase E1 component subunit beta: GTNG_1911, GTNG_2306; dihydrolipoyl dehydrogenase: GTNG_0925, GTNG_2308; 2-oxoisovalerate dehydrogenase E2 component (dihydrolipoyl transacylase): GTNG_2305.
* 2-(2'-Methylthio)ethylmalic acid <=> 3-(2'-Methylthio)ethylmalic acid (R08620, EC 4.2.1.170). Catalysed by 3-isopropylmalate/(R)-2-methylmalate dehydratase large subunit: GTNG_2585.
* Links 2-Oxo-5-methylthiopentanoic acid and Homomethionine. 2-Oxo-5-methylthiopentanoic acid + L-Amino acid <=> Homomethionine + 2-Oxo acid (R08622, EC 2.6.1.-). Catalysed by branched-chain amino acid aminotransferase: GTNG_2591.
* 2-(3'-Methylthio)propylmalic acid <=> 3-(3'-Methylthio)propylmalic acid (R08624, EC 4.2.1.170). Catalysed by 3-isopropylmalate/(R)-2-methylmalate dehydratase large subunit: GTNG_2585.
* Links 2-Oxo-6-methylthiohexanoic acid and Dihomomethionine. 2-Oxo-6-methylthiohexanoic acid + L-Amino acid <=> Dihomomethionine + 2-Oxo acid (R08626, EC 2.6.1.-). Catalysed by branched-chain amino acid aminotransferase: GTNG_2591.
* 2-(4'-Methylthio)butylmalic acid <=> 3-(4'-Methylthio)butylmalic acid (R08628, EC 4.2.1.170). Catalysed by 3-isopropylmalate/(R)-2-methylmalate dehydratase large subunit: GTNG_2585.
* 2-(5'-Methylthio)pentylmalic acid <=> 3-(5'-Methylthio)pentylmalic acid (R08634, EC 4.2.1.170). Catalysed by 3-isopropylmalate/(R)-2-methylmalate dehydratase large subunit: GTNG_2585.
* 2-(6'-Methylthio)hexylmalic acid <=> 3-(6'-Methylthio)hexylmalic acid (R08641, EC 4.2.1.170). Catalysed by 3-isopropylmalate/(R)-2-methylmalate dehydratase large subunit: GTNG_2585.
* 2-(7'-Methylthio)heptylmalic acid <=> 3-(7'-Methylthio)heptylmalic acid (R08645, EC 4.2.1.170). Catalysed by 3-isopropylmalate/(R)-2-methylmalate dehydratase large subunit: GTNG_2585.

## Modules complete in this genome
* Valine/isoleucine biosynthesis, pyruvate => valine / 2-oxobutanoate => isoleucine (M00019)
* Ornithine biosynthesis, glutamate => ornithine (M00028)
* Citrate cycle, first carbon oxidation, oxaloacetate => 2-oxoglutarate (M00010)
* Citrate cycle, second carbon oxidation, 2-oxoglutarate => oxaloacetate (M00011)
* Leucine biosynthesis, 2-oxoisovalerate => 2-oxoisocaproate (M00432)
* Pyruvate oxidation, pyruvate => acetyl-CoA (M00307)
